De Novo Triacylglycerol Biosynthesis TG(18:2(9Z,12Z)/24:0/20:2(11Z,14Z)) (SMP0159563)

Organism: Bos taurus
Category: Metabolite Pathway / Metabolic
Propagated by homology from SMP0033295

Description:
A triglyceride (TG, triacylglycerol, TAG, or triacylglyceride) is an ester derived from glycerol and three fatty acids. Triglycerides are the main constituents of body fat in humans and other animals, as well as vegetable fat. They are also present in the blood to enable the bidirectional transference of adipose fat and blood glucose from the liver, and are a major component of human skin oils. (Wikipedia) De novo biosynthesis of triglycerides is also known as the phosphatidic acid pathway, and it is mainly associated with the liver and adipose tissue. All membrane-localized enzymes are coloured dark green in the image. First, dihydroxyacetone phosphate (or glycerone phosphate) from glycolysis is used by the cytosolic enzyme glycerol-3-phosphate dehydrogenase [NAD(+)] to synthesize sn-glycerol 3-phosphate. Second, the mitochondrial outer membrane enzyme glycerol-3-phosphate acyltransferase esterifies an acyl-group to the sn-1 position of sn-glycerol 3-phosphate to form 1-acyl-sn-glycerol 3-phosphate (lysophosphatidic acid or LPA). The next three steps are localized to the endoplasmic reticulum membrane. The enzyme 1-acyl-sn-glycerol-3-phosphate acyltransferase converts LPA into phosphatidic acid (1,2-diacyl-sn-glycerol 3-phosphate) by esterifying an acyl-group to the sn-2 position of the glycerol backbone. Next, magnesium-dependent phosphatidate phosphatase catalyzes the conversion of phosphatidic acid into diacylglycerol. Last, the enzyme diacylglycerol O-acyltransferase synthesizes triacylglycerol from diacylglycerol and a fatty acyl-CoA.

Reactions among these elements:
1. Dihydroxyacetone phosphate + NADH => Glycerol 3-phosphate + NAD; enzyme: Glycerol-3-phosphate dehydrogenase [NAD(+)], cytoplasmic (GPD1)
2. Linoleoyl-CoA + Glycerol 3-phosphate => Coenzyme A + LysoPA(18:2(9Z,12Z)/0:0); enzyme: Glycerol-3-phosphate acyltransferase (GNPAT), glycerol-3-phosphate acyltransferase
3. LysoPA(18:2(9Z,12Z)/0:0) + Tetracosanoyl-CoA   => Coenzyme A + PA(18:2(9Z,12Z)/24:0); enzyme: 1-Acyl-sn-glycerol-3-phosphate acyltransferase (AGPAT1)
4. PA(18:2(9Z,12Z)/24:0) + Water => DG(18:2(9Z,12Z)/24:0/0:0) + Phosphate; enzyme: Phosphatidate phosphatase
5. DG(18:2(9Z,12Z)/24:0/0:0) + Eicosadienoyl-CoA => TG(18:2(9Z,12Z)/24:0/20:2(11Z,14Z)) + Coenzyme A; enzyme: Diacylglycerol O-acyltransferase

Proteins:
Glycerol-3-phosphate dehydrogenase [NAD(+)], cytoplasmic (GPD1, Q5EA88)

Metabolites:
Coenzyme A; DG(18:2(9Z,12Z)/24:0/0:0); Dihydroxyacetone phosphate; Eicosadienoyl-CoA; Glycerol 3-phosphate; Hydrogen Ion; Linoleoyl-CoA; LysoPA(18:2(9Z,12Z)/0:0); NAD; NADH; PA(18:2(9Z,12Z)/24:0); Phosphate; Tetracosanoyl-CoA  ; TG(18:2(9Z,12Z)/24:0/20:2(11Z,14Z)); Water

References:
PMID 16305752, PMID 16276094, PMID 11860120, PMID 19393038, PMID 11827942, PMID 12077321